# Cardiolipin Biosynthesis CL(i-13:0/18:2(9Z,11Z)/i-20:0/i-22:0) (SMP0055206, PW056114)

Organism: Homo sapiens
Category: Disease

## Summary
Cardiolipin (CL) is an important component of the inner mitochondrial membrane where it constitutes about 20% of the total lipid composition. It is essential for the optimal function of numerous enzymes that are involved in mitochondrial energy metabolism. (Wikipedia) Cardiolipin biosynthesis occurs mainly in the mitochondria, but there also exists an alternative synthesis route for CDP-diacylglycerol that takes place in the endoplasmic reticulum. This second route may supplement this pathway. All membrane-localized enzymes are coloured dark green in the image. First, dihydroxyacetone phosphate (or glycerone phosphate) from glycolysis is used by the cytosolic enzyme glycerol-3-phosphate dehydrogenase [NAD(+)] to synthesize sn-glycerol 3-phosphate. Second, the mitochondrial outer membrane enzyme glycerol-3-phosphate acyltransferase esterifies an acyl-group to the sn-1 position of sn-glycerol 3-phosphate to form 1-acyl-sn-glycerol 3-phosphate (lysophosphatidic acid or LPA). Third, the enzyme 1-acyl-sn-glycerol-3-phosphate acyltransferase converts LPA into phosphatidic acid (PA or 1,2-diacyl-sn-glycerol 3-phosphate) by esterifying an acyl-group to the sn-2 position of the glycerol backbone. PA is then transferred to the inner mitochondrial membrane to continue cardiolipin synthesis. Fourth, magnesium-dependent phosphatidate cytidylyltransferase catalyzes the conversion of PA into CDP-diacylglycerol. Fifth, CDP-diacylglycerol--glycerol-3-phosphate 3-phosphatidyltransferase synthesizes phosphatidylglycerophosphate (PGP). Sixth, phosphatidylglycerophosphatase and protein-tyrosine phosphatase dephosphorylates PGP to form phosphatidylglycerol (PG). Last, cardiolipin synthase catalyzes the synthesis of cardiolipin by transferring a phosphatidyl group from a second CDP-diacylglycerol to PG. It requires a divalent metal cation cofactor. Newly synthesized cardiolipins undergo remodeling, a process carried out by the enzyme tafazzin. A mutated tafazzin gene disrupts this post-synthetic remodeling and causes Barth syndrome (BTHS), an X-linked human disease (PMID: 16973164). BTHS patients seem to lack acyl specificity and consequently, many potential cardiolipin species can exist (PMID: 16226238).

## Proteins
Phosphatidate cytidylyltransferase 2 (CDS2, O95674); Cardiolipin synthase (CRLS1, Q9UJA2); CDP-diacylglycerol--glycerol-3-phosphate 3-phosphatidyltransferase, mitochondrial (PGS1, Q32NB8); Glycerol-3-phosphate acyltransferase 1, mitochondrial (GPAM, Q9HCL2); Glycerol-3-phosphate dehydrogenase [NAD(+)], cytoplasmic (GPD1, P21695); Phosphatidylglycerophosphatase and protein-tyrosine phosphatase 1 (PTPMT1, Q8WUK0); 1-acyl-sn-glycerol-3-phosphate acyltransferase epsilon (AGPAT5, Q9NUQ2)

## Metabolites
(9Z,11Z)-Octadecadienoyl-CoA; CDP-DG(i-13:0/18:2(9Z,11Z)); CDP-DG(i-20:0/i-22:0); CL(i-13:0/18:2(9Z,11Z)/i-20:0/i-22:0); Coenzyme A; Cytidine monophosphate; Cytidine triphosphate; Dihydroxyacetone phosphate; Glycerol 3-phosphate; Hydrogen Ion; Isotridecanoyl-CoA; LPA(i-13:0/0:0); NAD; NADH; PA(i-13:0/18:2(9Z,11Z)); PG(i-13:0/18:2(9Z,11Z)); PGP(i-13:0/18:2(9Z,11Z)); Phosphate; Pyrophosphate; Water

## Steps
1. NADH + Dihydroxyacetone phosphate + Hydrogen Ion => NAD + Glycerol 3-phosphate; catalysed by Glycerol-3-phosphate dehydrogenase [NAD(+)], cytoplasmic (GPD1)
2. Isotridecanoyl-CoA + Glycerol 3-phosphate => Coenzyme A + LPA(i-13:0/0:0); catalysed by Glycerol-3-phosphate acyltransferase 1, mitochondrial (GPAM)
3. LPA(i-13:0/0:0) + (9Z,11Z)-Octadecadienoyl-CoA => PA(i-13:0/18:2(9Z,11Z)) + Coenzyme A; catalysed by 1-acyl-sn-glycerol-3-phosphate acyltransferase epsilon (AGPAT5)
4. PA(i-13:0/18:2(9Z,11Z)) + Cytidine triphosphate => CDP-DG(i-13:0/18:2(9Z,11Z)) + Pyrophosphate; catalysed by Phosphatidate cytidylyltransferase 2 (CDS2); EC 2.7.7.41
5. CDP-DG(i-13:0/18:2(9Z,11Z)) + Glycerol 3-phosphate => Cytidine monophosphate + PGP(i-13:0/18:2(9Z,11Z)); catalysed by CDP-diacylglycerol--glycerol-3-phosphate 3-phosphatidyltransferase, mitochondrial (PGS1); EC 2.7.8.5
6. Water + PGP(i-13:0/18:2(9Z,11Z)) => PG(i-13:0/18:2(9Z,11Z)) + Phosphate; catalysed by Phosphatidylglycerophosphatase and protein-tyrosine phosphatase 1 (PTPMT1)
7. PG(i-13:0/18:2(9Z,11Z)) + CDP-DG(i-20:0/i-22:0) => CL(i-13:0/18:2(9Z,11Z)/i-20:0/i-22:0) + Cytidine monophosphate; catalysed by Cardiolipin synthase (CRLS1)

## Linked pathways
Glycolysis via Dihydroxyacetone phosphate

## References
PMID 16678169, PMID 21173190, PMID 22409430, PMID 18238778, PMID 16460752, PMID 24549054, PMID 7772607, PMID 14702039, PMID 17974005